Alternate Carbon and Nitrogen source, D Amino acids Metabolism in an organism or community that the file does not name
Subsystem of 709 (emmaatlls/git_repository_emma), a genome-scale metabolic model of an organism or community that the file does not name. It holds 3 reactions.
The model file names no subsystems; reactions are grouped by the subsystem or pathway that their identifiers have in BiGG, VMH, KEGG or MetaCyc, so a group may be only a fragment of its pathway.

1. Delta1 piperideine 2 carboxylate reductase
   1-Pyrroline-2-carboxylate + 2 H+ + Nicotinamide adenine dinucleotide phosphate - reduced → Nicotinamide adenine dinucleotide phosphate + L-Proline  (cytosol)

2. D Amino acid dehydrogenase  orn D
   Flavin adenine dinucleotide oxidized + H2O + D-Ornithine → 5-Amino-2-oxopentanoate + Flavin adenine dinucleotide reduced + Ammonium  (cytosol)

3. Cysteine racemase
   L-Cysteine ⇌ D-Cysteine  (cytosol)